One subsystem of SRR9206100.asm1 (Gibbons-Lab/2021_microbiome_course_data), a genome-scale metabolic model of an organism or community that the file does not name: 12 reactions and 11 genes.
The model file names no subsystems; reactions are grouped by the subsystem or pathway that their identifiers have in BiGG, VMH, KEGG or MetaCyc, so a group may be only a fragment of its pathway.

1. Glucose 6-phosphate dehydrogenase, EC 1.1.1.363, 1.1.1.49
   D-Glucose 6-phosphate + NADP+ ⇌ 6-phospho-D-glucono-1,5-lactone + H+ + NADPH  (cytosol)
   Rhea 15841, 15842; KEGG R00835; MetaNetX MNXR99907

2. 6-phosphogluconolactonase, EC 3.1.1.31
   6-phospho-D-glucono-1,5-lactone + H2O → 6-Phospho-D-gluconate + H+  (cytosol)
   Genes: k141_42_7
   Rhea 12556, 12557; KEGG R02035; MetaNetX MNXR102539

3. 6-phosphogluconate dehydratase, EC 4.2.1.12
   6-Phospho-D-gluconate → 2-Dehydro-3-deoxy-D-gluconate 6-phosphate + H2O  (cytosol)
   Genes: k141_65_11
   Rhea 17277, 17278; KEGG R02036; MetaNetX MNXR97898

4. 2-dehydro-3-deoxy-phosphogluconate aldolase, EC 4.1.2.14, 4.1.2.55
   2-Dehydro-3-deoxy-D-gluconate 6-phosphate → Glyceraldehyde 3-phosphate + Pyruvate  (cytosol)
   Rhea 17089, 17090; KEGG R05605; MetaNetX MNXR97897

5. Transaldolase, EC 2.2.1.2
   Glyceraldehyde 3-phosphate + Sedoheptulose 7-phosphate ⇌ D-Erythrose 4-phosphate + D-Fructose 6-phosphate  (cytosol)
   Genes: k141_140_8
   Rhea 17053, 17054; KEGG R01827; MetaNetX MNXR104715

6. Sedoheptulose 1,7-bisphosphate D-glyceraldehyde-3-phosphate-lyase, EC 4.1.2.13
   Sedoheptulose 1,7-bisphosphate ⇌ Dihydroxyacetone phosphate + D-Erythrose 4-phosphate  (cytosol)
   Genes: k141_110_25 or k141_65_26
   Rhea 30167, 30168; KEGG R01829; MetaNetX MNXR99461

7. Transketolase, EC 2.2.1.1
   D-Erythrose 4-phosphate + D-Xylulose 5-phosphate ⇌ D-Fructose 6-phosphate + Glyceraldehyde 3-phosphate  (cytosol)
   Genes: k141_19_5
   Rhea 27626, 27627; KEGG R01830; MetaNetX MNXR104869

8. Transketolase, EC 2.2.1.1
   Alpha-D-Ribose 5-phosphate + D-Xylulose 5-phosphate ⇌ Glyceraldehyde 3-phosphate + Sedoheptulose 7-phosphate  (cytosol)
   Genes: k141_19_5
   MetaNetX MNXR104868

9. Phosphofructokinase (s7p), EC 2.7.1.11
   ATP + Sedoheptulose 7-phosphate → ADP + H+ + Sedoheptulose 1,7-bisphosphate  (cytosol)
   Genes: k141_17_82 or k141_28_31
   Rhea 31443, 31444; KEGG R01843; MetaNetX MNXR102510

10. Glucose 6 phosphate isomerase, EC 5.1.3.15, 5.3.1.9
   D-Glucose 6-phosphate ⇌ Beta D glucose 6 phosphate  (cytosol)
   Genes: k141_127_26
   MetaNetX MNXR99909

11. Ribose-5-phosphate isomerase, EC 5.3.1.6
   Alpha-D-Ribose 5-phosphate ⇌ D-Ribulose 5-phosphate  (cytosol)
   Genes: k141_42_54
   MetaNetX MNXR104084

12. Ribulose 5-phosphate 3-epimerase, EC 5.1.3.1
   D-Ribulose 5-phosphate ⇌ D-Xylulose 5-phosphate  (cytosol)
   Genes: k141_42_24
   Rhea 13677, 13678; KEGG R01529; MetaNetX MNXR104083

Subsystem: Pentose phosphate pathway